One subsystem of Path2Models BMID000000142278, a genome-scale metabolic model of Amphibacillus xylanus (strain ATCC 51415 / DSM 6626 / JCM 7361 / LMG 17667 / NBRC 15112 / Ep01): 12 reactions and 11 genes.
The model assigns no subsystems; reactions are grouped by the KEGG pathway of their KEGG reaction, so a group may be only a fragment of its pathway. Arrows are two-way because the pipeline did not curate directions.

1. ATP:L-aspartate 4-phosphotransferase, EC 2.7.2.4
   ATP + L-aspartate(1-) <-> 4-phosphonato-L-aspartic acid(2-) + ADP  (intracellular)
   Genes: AXY_11850 or AXY_14460
   KEGG R00480

2. L-Aspartate-4-semialdehyde:NADP+ oxidoreductase (phosphorylating), EC 1.2.1.11
   H(+) + 4-phosphonato-L-aspartic acid(2-) + NADPH <-> L-aspartate 4-semialdehyde + NADP(+) + phosphate  (intracellular)
   Genes: AXY_14470
   KEGG R02291

3. L-Homoserine:NAD+ oxidoreductase, EC 1.1.1.3
   H(+) + NADH(2-) + L-aspartate 4-semialdehyde <-> L-homoserine zwitterion + NAD(+)  (intracellular)
   Genes: AXY_08400
   KEGG R01773

4. L-homoserine:NADP+ oxidoreductase, EC 1.1.1.3
   H(+) + L-aspartate 4-semialdehyde + NADPH <-> L-homoserine zwitterion + NADP(+)  (intracellular)
   Genes: AXY_08400
   KEGG R01775

5. 2,3,4,5-Tetrahydrodipicolinate:NADP+ oxidoreductase, EC 1.3.1.26
   H(+) + NADPH + (S)-2,3-dihydrodipicolinate <-> (S)-2,3,4,5-tetrahydrodipicolinate(2-) + NADP(+)  (intracellular)
   Genes: AXY_12560
   KEGG R04199

6. meso-2,6-diaminoheptanedioate:NADP+ oxidoreductase (deaminating), EC 1.4.1.16
   H2O + NADP(+) + meso-2,6-diaminopimelic acid dizwitterion <-> H(+) + NH4(+) + (S)-2-amino-6-oxopimelate + NADPH  (intracellular)
   Genes: AXY_06490
   KEGG R02755

7. 2,3,4,5-Tetrahydrodipicolinate:NAD+ oxidoreductase, EC 1.3.1.26
   H(+) + NADH(2-) + (S)-2,3-dihydrodipicolinate <-> (S)-2,3,4,5-tetrahydrodipicolinate(2-) + NAD(+)  (intracellular)
   Genes: AXY_12560
   KEGG R04198

8. L-aspartate-4-semialdehyde hydro-lyase [adding pyruvate and cyclizing; (2S,4S)-4-hydroxy-2,3,4,5-tetrahydrodipicolinate-forming], EC 4.3.3.-, 4.3.3.7
   pyruvate + L-aspartate 4-semialdehyde <-> H(+) + H2O + (4S)-4-hydroxy-2,3,4,5-tetrahydro-(2S)-dipicolinate  (intracellular)
   Genes: AXY_14450
   KEGG R10147

9. UDP-N-acetylmuramoyl-L-alanyl-D-glutamyl-meso-2,6-diaminoheptanedioate:D-alanyl-D-alanine ligase(ADP-forming), EC 6.3.2.10, 6.3.2.15
   H(+) + UDP-N-acetylmuramoyl-L-alanyl-D-glutamyl-6-carboxy-L-lysyl-D-alanyl-D-alanine + ADP + phosphate <-> UDP-N-acetylmuramoyl-L-alanyl-D-gamma-glutamyl-meso-2,6-diaminoheptanedioate(4-) + ATP + D-alanyl-D-alanine  (intracellular)
   Genes: AXY_15900
   KEGG R04617

10. UDP-N-acetylmuramoyl-L-alanyl-D-glutamate:(L)-meso-2,6-diaminoheptanedioate gamma-ligase (ADP-forming), EC 6.3.2.13
   H(+) + UDP-N-acetylmuramoyl-L-alanyl-D-gamma-glutamyl-meso-2,6-diaminoheptanedioate(4-) + ADP + phosphate <-> ATP + meso-2,6-diaminopimelic acid dizwitterion + UDP-N-acetylmuramoyl-L-alanyl-D-glutamate(4-)  (intracellular)
   Genes: AXY_15910
   KEGG R02788

11. meso-2,6-diaminoheptanedioate carboxy-lyase (L-lysine-forming), EC 4.1.1.20
   H(+) + meso-2,6-diaminopimelic acid dizwitterion <-> CO(2) + L-lysinium(1+)  (intracellular)
   Genes: AXY_12070
   KEGG R00451

12. 2-Hydroxybutane-1,2,4-tricarboxylate hydro-lyase, EC 4.2.1.114, 4.2.1.36, 4.2.1.79
   H2O + but-1-ene-1,2,4-tricarboxylate <-> (2R)-homocitrate  (intracellular)
   Genes: AXY_13600
   KEGG R03444

Subsystem: Lysine biosynthesis